Peptidoglycan biosynthesis in Streptococcus equi subsp. zooepidemicus (strain MGCS10565)
Subsystem of Path2Models BMID000000142049, a genome-scale metabolic model of Streptococcus equi subsp. zooepidemicus (strain MGCS10565). It holds 16 reactions and 14 genes.
The model assigns no subsystems; reactions are grouped by the KEGG pathway of their KEGG reaction, so a group may be only a fragment of its pathway. Arrows are two-way because the pipeline did not curate directions.

reaction | equation | compartment | EC | gene rule | PMID
MNXR5251_i: UDP-N-acetylmuramoyl-L-alanyl-D-glutamyl-meso-2,6-diaminoheptanedioate:D-alanyl-D-alanine ligase(ADP-forming) | H(+) + UDP-N-acetylmuramoyl-L-alanyl-D-glutamyl-6-carboxy-L-lysyl-D-alanyl-D-alanine + ADP + phosphate ⇌ UDP-N-acetylmuramoyl-L-alanyl-D-gamma-glutamyl-meso-2,6-diaminoheptanedioate(4-) + ATP + D-alanyl-D-alanine | intracellular | 6.3.2.10, 6.3.2.15 | Sez_0643 | -
MNXR614_i: D-alanine:D-alanine ligase (ADP-forming) | H(+) + D-alanyl-D-alanine + ADP + phosphate ⇌ 2 D-alanine zwitterion + ATP | intracellular | 6.3.2.4 | Sez_0642 | -
MNXR56012_i: UDP-N-acetylmuramoyl-L-alanyl-D-glutamyl-L-lysine:alanyl-D-alanine ligase (ADP-forming) | H(+) + ADP + UDP-N-acetyl-alpha-D-muramoyl-L-alanyl-gamma-D-glutamyl-L-lysyl-D-alanyl-D-alanine + phosphate ⇌ ATP + D-alanyl-D-alanine + UDP-N-acetylmuramoyl-L-alanyl-D-gamma-glutamyl-L-lysine(3-) | intracellular | 6.3.2.10 | Sez_0643 | -
MNXR55972_i: UDP-N-acetylmuramoyl-L-alanyl-D-glutamate:L-lysine gamma-ligase (ADP-forming) | H(+) + ADP + UDP-N-acetylmuramoyl-L-alanyl-D-gamma-glutamyl-L-lysine(3-) + phosphate ⇌ ATP + L-lysinium(1+) + UDP-N-acetylmuramoyl-L-alanyl-D-glutamate(4-) | intracellular | 6.3.2.7 | Sez_1617 | -
MNXR5205_i: UDP-N-acetylmuramoyl-L-alanine:D-glutamate ligase(ADP-forming) | H(+) + ADP + phosphate + UDP-N-acetylmuramoyl-L-alanyl-D-glutamate(4-) ⇌ UDP-N-acetylmuramoyl-L-alaninate(3-) + ATP + D-glutamate | intracellular | 6.3.2.9 | Sez_0591 | -
MNXR55986_i: UDP-N-acetylmuramate:L-alanine ligase (ADP-forming) | H(+) + UDP-N-acetylmuramoyl-L-alaninate(3-) + ADP + phosphate ⇌ ATP + L-alanine zwitterion + UDP-N-acetyl-alpha-D-muramate | intracellular | 6.3.2.8 | Sez_1658 | -
MNXR56251_i: UDP-N-acetylmuramate:NADP+ oxidoreductase | H(+) + NADH(2-) + UDP-N-acetyl-3-O-(1-carboxylatovinyl)-alpha-D-glucosamine ⇌ UDP-N-acetyl-alpha-D-muramate + NAD(+) | intracellular | 1.1.1.158 | Sez_1060 | -
MNXR55988_i: UDP-N-acetylmuramate:NADP+ oxidoreductase | H(+) + UDP-N-acetyl-3-O-(1-carboxylatovinyl)-alpha-D-glucosamine + NADPH ⇌ NADP(+) + UDP-N-acetyl-alpha-D-muramate | intracellular | 1.1.1.158 | Sez_1060 | -
MNXR56541_i: undecaprenyl-diphosphate phosphohydrolase | H2O + Undecaprenyl diphosphate ⇌ H(+) + ditrans,octacis-undecaprenyl phosphate + phosphate | intracellular | 3.6.1.27 | Sez_1708 | -
MNXR59903_i: UDPMurAc(oyl-L-Ala-D-gamma-Glu-L-Lys-D-Ala-D-Ala):undecaprenyl-phosphate phospho-N-acetylmuramoyl-pentapeptide-transferase | undecaprenyldiphosphonato-N-acetylmuramoyl-L-alanyl-D-gamma-glutamyl-L-lysyl-D-alanyl-D-alanine + UMP(2-) ⇌ UDP-N-acetyl-alpha-D-muramoyl-L-alanyl-gamma-D-glutamyl-L-lysyl-D-alanyl-D-alanine + ditrans,octacis-undecaprenyl phosphate | intracellular | 2.7.8.13 | Sez_1585 | -
MNXR36199_i: UDP-N-acetylmuramoyl-L-alanyl-gamma-D-glutamyl-meso-2,6-diaminopimeloyl-D-alanyl-D-alanine:undecaprenyl-phosphate phospho-N-acetylmuramoyl-pentapeptide-transferase | UDP-N-acetylmuramoyl-L-alanyl-D-glutamyl-6-carboxy-L-lysyl-D-alanyl-D-alanine + ditrans,octacis-undecaprenyl phosphate ⇌ N-acetylmuramoyl-L-alanyl-D-glutamyl-meso-2,6-diaminopimelyl-D-alanyl-D-alanine-diphosphoundecaprenol + UMP(2-) | intracellular | 2.7.8.13 | Sez_1585 | -
MNXR55985_i: UDP-N-acetyl-D-glucosamine:undecaprenyl-diphospho-N-acetylmuramoyl-L-alanyl-gamma-D-glutamyl-meso-2,6-diaminopimeloyl-D-alanyl-D-alanine 4-beta-N-acetylglucosaminlytransferase | H(+) + N-acetylmuramoyl-L-alanyl-D-glutamyl-meso-2,6-diaminopimelyl-D-alanyl-D-alanine-diphosphoundecaprenyl-N-acetylglucosamine + UDP ⇌ N-acetylmuramoyl-L-alanyl-D-glutamyl-meso-2,6-diaminopimelyl-D-alanyl-D-alanine-diphosphoundecaprenol + UDP-N-acetyl-alpha-D-glucosamine(2-) | intracellular | 2.4.1.227 | Sez_0592 | -
MNXR55980_i: Phosphoenolpyruvate:UDP-N-acetyl-D-glucosamine 1-carboxyvinyl-transferase | UDP-N-acetyl-alpha-D-glucosamine(2-) + phosphoenolpyruvate ⇌ UDP-N-acetyl-3-O-(1-carboxylatovinyl)-alpha-D-glucosamine + phosphate | intracellular | 2.5.1.7 | Sez_0682 or Sez_0801 | -
MNXR55984_i: UDP-N-acetyl-D-glucosamine:N-acetyl-alpha-D-muramyl(oyl-L-Ala-gamma-D-Glu-L-Lys-D-Ala-D-Ala)-diphosphoundecaprenol 4-beta-N-acetylglucosaminlytransferase | H(+) + undecaprenyldiphosphonato-N-acetyl-(N-acetylglucosaminyl)muramoyl-L-alanyl-gamma-D-glutamyl-L-lysyl-D-alanyl-D-alanine + UDP ⇌ undecaprenyldiphosphonato-N-acetylmuramoyl-L-alanyl-D-gamma-glutamyl-L-lysyl-D-alanyl-D-alanine + UDP-N-acetyl-alpha-D-glucosamine(2-) | intracellular | 2.4.1.227 | Sez_0592 | -
MNXR60920_i: L-alanyl-tRNA:undecaprenyl-diphospho-N-acetylmuramoyl-(N-acetylglucosamine)-L-alanyl-gamma-D-glutamyl-L-lysyl-(L-alanyl)-D-alanyl-D-alanine alanyltransferase | Undecaprenyl-diphospho-N-acetylmuramoyl-(N-acetylglucosamine)-L-alanyl-gamma-D-glutamyl-L-lysyl-(L-alanyl-L-alanyl)-D-alanyl-D-alanine + tRNA(Ala) ⇌ Undecaprenyl-diphospho-N-acetylmuramoyl-(N-acetylglucosamine)-L-alanyl-gamma-D-glutamyl-L-lysyl-(L-alanyl)-D-alanyl-D-alanine + Ala-tRNA(Ala) | intracellular | 2.3.2.- | Sez_1320 | -
MNXR60919_i: L-alanyl-tRNA:undecaprenyl-diphospho-N-acetylmuramoyl-(N-acetylglucosamine)-L-alanyl-gamma-D-glutamyl-L-lysyl-D-alanyl-D-alanine N6-alanyltransferase | undecaprenyldiphosphonato-N-acetyl-(N-acetylglucosaminyl)muramoyl-L-alanyl-gamma-D-glutamyl-L-lysyl-D-alanyl-D-alanine + Ala-tRNA(Ala) ⇌ Undecaprenyl-diphospho-N-acetylmuramoyl-(N-acetylglucosamine)-L-alanyl-gamma-D-glutamyl-L-lysyl-(L-alanyl)-D-alanyl-D-alanine + tRNA(Ala) | intracellular | 2.3.2.10 | Sez_1015 or Sez_1319 | -